A KEGG organism pathway
Organism: Burkholderia thailandensis E264 (Prokaryotes > Bacteria > Betaproteobacteria > Burkholderia)
Derived from the reference map by orthology, which does not show that the pathway is active here.

## Reaction sequence 1
Step 1: D-Glucose 1-phosphate => dTDP-glucose. dTTP + D-Glucose 1-phosphate <=> Diphosphate + dTDP-glucose (R02328, EC 2.7.7.24). Catalysed by glucose-1-phosphate thymidylyltransferase: rfbA (BTH_I1470).
Step 2: dTDP-glucose => dTDP-4-oxo-6-deoxy-D-glucose. dTDP-glucose <=> dTDP-4-oxo-6-deoxy-D-glucose + H2O (R06513, EC 4.2.1.46). Catalysed by dTDP-glucose 4,6-dehydratase: rfbB (BTH_I1469).
Step 3: dTDP-4-oxo-6-deoxy-D-glucose <=> dTDP-4-dehydro-beta-L-rhamnose (R06514, EC 5.1.3.13). Catalysed by dTDP-4-dehydrorhamnose 3,5-epimerase: BTH_I1471.
Step 4: dTDP-4-dehydro-beta-L-rhamnose => dTDP-L-rhamnose. dTDP-L-rhamnose + NADP+ <=> dTDP-4-dehydro-beta-L-rhamnose + NADPH + H+ (R02777, EC 1.1.1.133). Catalysed by dTDP-4-dehydrorhamnose reductase: rfbD (BTH_I1472).

## Further reactions
D-Glucose 1-phosphate <=> D-Glucose 6-phosphate (R08639, EC 5.4.2.2). Catalysed by phosphomannomutase / phosphoglucomutase: BTH_I1489.
1D-myo-Inositol 3-phosphate => myo-Inositol. 1D-myo-Inositol 3-phosphate + H2O <=> myo-Inositol + Orthophosphate (R01187, EC 3.1.3.25). Catalysed by myo-inositol-1(or 4)-monophosphatase: BTH_I1934.
myo-Inositol => 2,4,6/3,5-Pentahydroxycyclohexanone. myo-Inositol + NAD+ <=> 2,4,6/3,5-Pentahydroxycyclohexanone + NADH + H+ (R01183, EC 1.1.1.18). Catalysed by myo-inositol 2-dehydrogenase / D-chiro-inositol 1-dehydrogenase: BTH_I2641, BTH_I2642.
D-Glucose => D-Glucose 6-phosphate. ATP + D-Glucose <=> ADP + D-Glucose 6-phosphate (R00299, EC 2.7.1.2). Catalysed by glucokinase: BTH_I1550.

Name of this pathway: Streptomycin biosynthesis - Burkholderia thailandensis E264
KEGG pathway bte00521
Class: Metabolism > Biosynthesis of other secondary metabolites

Streptomycin is an aminocyclitol-aminoglycoside antibiotic produced by Streptomyces griseus. Streptomycin consists of aminocyclitol (streptidine), 6-deoxyhexose (streptose), and N-methyl-L-glucosamine moieties, which are formed by independent biosynthetic pathways. All of the moieties are derived from D-glucose. The streptidine moiety is synthesized via myo-inositol, which is then oxidized at C-1 and transaminated to give scyllo-inosamine. After phosphorylation, the compound is transamidinated by arginine. The same procedure is repeated at the C-3 position. The streptose moiety is made from D-glucose via a dTDP-glucose pathway. The exact biosynthetic route for the N-methyl-L-glucosamine moiety is unknown, though the biosynthetic gene cluster have been proposed.

## Modules complete in this genome
dTDP-L-Rha biosynthesis, Glc-1P => dTDP-L-Rha (M00793)
